Amino Acid Metabolism in an organism or community that the file does not name
Subsystem of E_limosum (behzadk/ParaGEM), a genome-scale metabolic model of an organism or community that the file does not name. It holds 4 reactions and 6 genes.
The model file names no subsystems; reactions are grouped by the subsystem or pathway that their identifiers have in BiGG, VMH, KEGG or MetaCyc, so a group may be only a fragment of its pathway.

- ATP + Coenzyme A + 4-Hydroxyphenylacetate => AMP + Diphosphate + 4 Hydroxyphenylacetyl CoA C29H42N7O18P3S in the cytosol. Phenylacetate-CoA ligase (hydroxyphenylacetate) (EC 6.2.1.-), encoded by DSM20543_00783 or DSM20543_03965.
- ATP + Coenzyme A + Indole 3 acetate => AMP + Diphosphate + S-2-(indol-3-yl)acetyl-CoA in the cytosol. Phenylacetate-CoA ligase (indoleacetate), encoded by DSM20543_00783 or DSM20543_03965.
- Glyceraldehyde 3-phosphate + L-Glutamine + Alpha-D-Ribose 5-phosphate => L-Glutamate + H+ + 3 H2O + Phosphate + Pyridoxal 5'-phosphate in the cytosol. Pyridoxal-5-phosphate synthase, encoded by DSM20543_00942 and DSM20543_00943.
- N2-Acetyl-L-ornithine + L-Glutamate <=> N-Acetyl-L-glutamate + Ornithine in the cytosol. Ornithine transacetylase (EC 2.3.1.35), encoded by DSM20543_00157 or DSM20543_03713.